Arginine and proline metabolism in Mycobacterium paratuberculosis (strain ATCC BAA-968 / K-10)
Subsystem of Path2Models BMID000000141884, a genome-scale metabolic model of Mycobacterium paratuberculosis (strain ATCC BAA-968 / K-10). It holds 41 reactions and 38 genes.
The model assigns no subsystems; reactions are grouped by the KEGG pathway of their KEGG reaction, so a group may be only a fragment of its pathway. Arrows are two-way because the pipeline did not curate directions.

1. L-Glutamate:ammonia ligase (ADP-forming) (MNXR32767_i), EC 6.3.1.2
   H(+) + L-glutamine zwitterion + ADP + phosphate ⇌ NH4(+) + ATP + L-glutamate  (intracellular)
   Genes: MAP1599 or MAP1962 or MAP1966c or MAP2931c

2. L-glutamate:NAD+ oxidoreductase (deaminating) (MNXR32818_i), EC 1.4.1.2, 1.4.1.3, 1.4.1.4
   H2O + NAD(+) + L-glutamate ⇌ H(+) + NADH(2-) + NH4(+) + 2-oxoglutarate  (intracellular)
   Genes: MAP2294c or MAP0172 or MAP0173

3. N2-Acetyl-L-ornithine:2-oxoglutarate aminotransferase (MNXR30610_i), EC 2.6.1.11
   2-oxoglutarate + N(2)-acetyl-L-ornithine zwitterion ⇌ 2-acetamido-5-oxopentanoate + L-glutamate  (intracellular)
   Genes: MAP1364

4. N-acetyl-L-glutamate-5-semialdehyde:NADP+ 5-oxidoreductase (phosphrylating) (MNXR571_i), EC 1.2.1.38
   H(+) + N-acetyl-L-gamma-glutamyl phosphate(3-) + NADPH ⇌ 2-acetamido-5-oxopentanoate + NADP(+) + phosphate  (intracellular)
   Genes: MAP1361

5. (S)-1-pyrroline-5-carboxylate:NADP+ oxidoreductase (MNXR32829_i), EC 1.5.1.12
   2 H2O + (S)-1-pyrroline-5-carboxylate + NADP(+) ⇌ H(+) + NADPH + L-glutamate  (intracellular)
   Genes: MAP2593c

6. (S)-1-pyrroline-5-carboxylate:NAD+ oxidoreductase (MNXR32068_i), EC 1.5.1.-, 1.5.1.12
   2 H2O + (S)-1-pyrroline-5-carboxylate + NAD(+) ⇌ H(+) + NADH(2-) + L-glutamate  (intracellular)
   Genes: MAP2593c

7. acetyl-CoA:L-glutamate N-acetyltransferase (MNXR30582_i), EC 2.1.4.1, 2.3.1.1
   H(+) + CoA + N-acetyl-L-glutamate(2-) ⇌ acetyl-CoA(4-) + L-glutamate  (intracellular)
   Genes: MAP1362 or MAP2858

8. N2-Acetyl-L-ornithine:L-glutamate N-acetyltransferase (MNXR33559_i), EC 2.3.1.35
   L-ornithinium(1+) + N-acetyl-L-glutamate(2-) ⇌ N(2)-acetyl-L-ornithine zwitterion + L-glutamate  (intracellular)
   Genes: MAP1362

9. N2-Acetyl-L-ornithine amidohydrolase (MNXR437_i), EC 3.5.1.14, 3.5.1.16
   H2O + N(2)-acetyl-L-ornithine zwitterion ⇌ L-ornithinium(1+) + acetate  (intracellular)
   Genes: MAP1362

10. Carbamoyl-phosphate:L-ornithine carbamoyltransferase (MNXR3940_i), EC 2.1.3.3
   H(+) + L-citrulline zwitterion + phosphate ⇌ L-ornithinium(1+) + carbamoyl phosphate(2-)  (intracellular)
   Genes: MAP1365

11. L-Ornithine:2-oxo-acid aminotransferase (MNXR32762_i), EC 2.6.1.13
   L-ornithinium(1+) + 2-oxoglutarate ⇌ L-glutamic 5-semialdehyde zwitterion + L-glutamate  (intracellular)
   Genes: MAP2094c

12. L-Glutamate 5-semialdehyde:NAD+ oxidoreductase (MNXR32297_i), EC 1.5.1.12
   H2O + L-glutamic 5-semialdehyde zwitterion + NAD(+) ⇌ 2 H(+) + NADH(2-) + L-glutamate  (intracellular)
   Genes: MAP2593c

13. ATP:L-glutamate 5-phosphotransferase (MNXR32778_i), EC 2.7.2.11
   ATP + L-glutamate ⇌ L-gamma-glutamyl phosphate(2-) + ADP  (intracellular)
   Genes: MAP2263c

14. L-glutamate-5-semialdehyde:NADP+ 5-oxidoreductase (phosphorylating) (MNXR2454_i), EC 1.2.1.41
   H(+) + L-gamma-glutamyl phosphate(2-) + NADPH ⇌ L-glutamic 5-semialdehyde zwitterion + NADP(+) + phosphate  (intracellular)
   Genes: MAP2247c

15. L-Proline:NADP+ 5-oxidoreductase (MNXR55820_i), EC 1.5.1.2
   2 H(+) + (S)-1-pyrroline-5-carboxylate + NADPH ⇌ L-proline + NADP(+)  (intracellular)
   Genes: MAP3991 or MAP2592c

16. trans-4-Hydroxy-L-proline:NADP+ 5-oxidoreductase (MNXR3012_i), EC 1.5.1.12, 1.5.1.2
   H(+) + H(+) + NADPH + 1-pyrroline-3-hydroxy-5-carboxylate ⇌ NADP(+) + trans-4-hydroxy-L-proline zwitterion  (intracellular)
   Genes: MAP3991

17. trans-4-Hydroxy-L-proline:NAD+ 5-oxidoreductase (MNXR3011_i), EC 1.5.1.12, 1.5.1.2
   H(+) + H(+) + NADH(2-) + 1-pyrroline-3-hydroxy-5-carboxylate ⇌ NAD(+) + trans-4-hydroxy-L-proline zwitterion  (intracellular)
   Genes: MAP3991

18. trans-4-Hydroxy-L-proline:(acceptor) oxidoreductase (MNXR59472_i), EC 1.5.-.-, 1.5.1.12, 1.5.99.8
   H(+) + FADH2 + 1-pyrroline-3-hydroxy-5-carboxylate ⇌ trans-4-hydroxy-L-proline zwitterion + FAD  (intracellular)
   Genes: MAP3991

19. L-Proline:NAD+ 5-oxidoreductase (MNXR4062_i), EC 1.5.1.2, 1.5.99.8
   H(+) + H(+) + NADH(2-) + (S)-1-pyrroline-5-carboxylate ⇌ L-proline + NAD(+)  (intracellular)
   Genes: MAP3991 or MAP2592c

20. L-1-Pyrroline-3-hydroxy-5-carboxylate:NAD+ oxidoreductase (MNXR26532_i), EC 1.5.1.-, 1.5.1.12
   2 H2O + NAD(+) + 1-pyrroline-3-hydroxy-5-carboxylate ⇌ H(+) + NADH(2-) + 4-hydroxy-L-glutamate(1-)  (intracellular)
   Genes: MAP2593c

21. L-1-Pyrroline-3-hydroxy-5-carboxylate:NADP+ oxidoreductase (MNXR26535_i), EC 1.5.1.12
   2 H2O + NADP(+) + 1-pyrroline-3-hydroxy-5-carboxylate ⇌ H(+) + 4-hydroxy-L-glutamate(1-) + NADPH  (intracellular)
   Genes: MAP2593c

22. L-erythro-4-Hydroxyglutamate:NAD+ oxidoreductase (MNXR54919_i), EC 1.5.1.12, 1.5.99.8
   H2O + L-4-hydroxyglutamate semialdehyde + NAD(+) ⇌ 2 H(+) + NADH(2-) + 4-hydroxy-L-glutamate(1-)  (intracellular)
   Genes: MAP2593c or MAP2592c

23. 4-aminobutanal:NAD+ 1-oxidoreductase (MNXR337_i), EC 1.2.1.-, 1.2.1.19, 1.2.1.3
   H2O + 4-ammoniobutanal + NAD(+) ⇌ 2 H(+) + NADH(2-) + 4-aminobutanoate  (intracellular)
   Genes: MAP0602 or MAP1658 or MAP2084 or MAP3413 or MAP3513 or MAP3566 or MAP3662c or MAP3952

24. 4-Aminobutyraldehyde:NAD+ oxidoreductase (MNXR14923_i), EC 1.2.1.3
   H2O + 4-ammoniobutanal + NADP(+) ⇌ 2 H(+) + 4-aminobutanoate + NADPH  (intracellular)
   Genes: MAP0602 or MAP1658 or MAP2084 or MAP3413 or MAP3513 or MAP3566 or MAP3662c or MAP3952

25. N4-Acetylaminobutanal:NAD+ oxidoreductase (MNXR3689_i), EC 1.2.1.3
   2 H(+) + NADH(2-) + 4-acetamidobutanoate ⇌ 4-acetamidobutanal + H2O + NAD(+)  (intracellular)
   Genes: MAP0602 or MAP1658 or MAP2084 or MAP3413 or MAP3513 or MAP3566 or MAP3662c or MAP3952

26. N-Acetylputrescine:oxygen oxidoreductase(deaminating)(flavin-containing) (MNXR55048_i), EC 1.4.3.4
   H(+) + NH4(+) + 4-acetamidobutanal + hydrogen peroxide ⇌ H(+) + N-acetylputrescinium + H2O + dioxygen  (intracellular)
   Genes: MAP3228

27. D-Proline:oxygen oxidoreductase (MNXR1789_i), EC 1.4.3.3
   H(+) + hydrogen peroxide + 1-pyrroline-2-carboxylate ⇌ dioxygen + D-proline zwitterion  (intracellular)
   Genes: MAP1629c

28. cis-4-Hydroxy-D-proline:oxygen oxidoreductase (deaminating) (MNXR5468_i), EC 1.4.3.3
   H(+) + 4-hydroxy-1-pyrroline-2-carboxylate + hydrogen peroxide ⇌ cis-4-hydroxy-D-proline zwitterion + dioxygen  (intracellular)
   Genes: MAP1629c

29. L-Arginine,NADPH:oxygen oxidoreductase (nitric-oxide-forming) (MNXR7577_i), EC 1.14.13.165, 1.14.13.39
   4 H2O + 2 L-citrulline zwitterion + 2 nitric oxide + 3 NADP(+) ⇌ H(+) + 4 dioxygen + 3 NADPH + 2 L-argininium(1+)  (intracellular)
   Genes: MAP0942

30. 2-(Nomega-L-arginino)succinate arginine-lyase (fumarate-forming) (MNXR782_i), EC 4.3.2.1
   L-argininium(1+) + fumarate(2-) ⇌ (N(omega)-L-arginino)succinate(1-)  (intracellular)
   Genes: MAP1368

31. L-Citrulline:L-aspartate ligase (AMP-forming) (MNXR783_i), EC 6.3.4.5
   H(+) + diphosphate(3-) + AMP + (N(omega)-L-arginino)succinate(1-) ⇌ L-citrulline zwitterion + ATP + L-aspartate(1-)  (intracellular)
   Genes: MAP1367

32. L-Arginine iminohydrolase (MNXR777_i), EC 3.5.3.15, 3.5.3.6
   H2O + L-argininium(1+) ⇌ NH4(+) + L-citrulline zwitterion  (intracellular)
   Genes: MAP0942

33. 4-Guanidinobutanamide amidohydrolase (MNXR55041_i), EC 3.5.1.4
   H2O + 4-guanidiniumylbutanamide(1+) ⇌ 4-guanidinobutanoic acid zwitterion + NH4(+)  (intracellular)
   Genes: MAP2143 or MAP2509c or MAP2954c

34. L-Glutamine amidohydrolase (MNXR32746_i), EC 1.4.1.13, 1.4.7.1, 3.5.1.2, 3.5.1.38, 4.3.3.6, 6.3.5.4, 6.3.5.5
   H2O + L-glutamine zwitterion ⇌ NH4(+) + L-glutamate  (intracellular)
   Genes: MAP1599 or MAP1962 or MAP1966c or MAP2931c

35. L-Glutamate:NADP+ oxidoreductase (deaminating) (MNXR33333_i), EC 1.4.1.13, 1.4.1.2, 1.4.1.3, 1.4.1.4
   H2O + NADP(+) + L-glutamate ⇌ H(+) + NH4(+) + 2-oxoglutarate + NADPH  (intracellular)
   Genes: MAP0172 or MAP0173 or MAP2294c

36. L-arginine carboxy-lyase (agmatine-forming) (MNXR778_i), EC 4.1.1.19
   H(+) + L-argininium(1+) ⇌ CO(2) + agmatinium(2+)  (intracellular)
   Genes: MAP1100

37. L-proline:(acceptor) oxidoreductase (MNXR56693_i), EC 1.5.99.8
   H(+) + AH2 + (S)-1-pyrroline-5-carboxylate ⇌ L-proline + an oxidized electron acceptor  (intracellular)
   Genes: MAP2592c or MAP3991

38. R00135 (MNXR59113_i), EC 3.4.11.5
   H2O + a peptide ⇌ L-proline + a peptide  (intracellular)
   Genes: MAP0684c

39. ATP:N-acetyl-L-glutamate 5-phosphotransferase (MNXR382_i), EC 2.7.2.8
   ATP + N-acetyl-L-glutamate(2-) ⇌ N-acetyl-L-gamma-glutamyl phosphate(3-) + ADP  (intracellular)
   Genes: MAP1363

40. S-adenosylmethioninamine:spermidine 3-aminopropyltransferase (MNXR4895_i), EC 2.5.1.16, 2.5.1.22
   H(+) + 5'-S-methyl-5'-thioadenosine + spermine(4+) ⇌ spermidine(3+) + S-adenosylmethioninaminium  (intracellular)
   Genes: MAP1031c

41. S-adenosylmethioninamine:putrescine 3-aminopropyltransferase (MNXR4892_i), EC 2.5.1.16
   H(+) + spermidine(3+) + 5'-S-methyl-5'-thioadenosine ⇌ putrescine + S-adenosylmethioninaminium  (intracellular)
   Genes: MAP1031c

Genes: MAP1367, MAP1368, MAP2294c, MAP0172, MAP0173, MAP1599, MAP1962, MAP1966c, MAP2931c, MAP2593c, MAP1031c, MAP1365, MAP1362, MAP2858, MAP1363, MAP1361, MAP1364, MAP2094c, MAP3991, MAP2592c, MAP0684c, MAP1629c, MAP2143, MAP2509c, MAP2954c, MAP1100, MAP2263c, MAP2247c, MAP0602, MAP1658, MAP2084, MAP3413, MAP3513, MAP3566, MAP3662c, MAP3952, MAP3228, MAP0942